One subsystem of Shewanella_sp_A9_bc55_testmultiplegenomes (TheMEMOLab/SalmonMicrobialGenomeAtlas_SMGA), a genome-scale metabolic model of an organism or community that the file does not name: 13 reactions and 18 genes.
The model file names no subsystems; reactions are grouped by the subsystem or pathway that their identifiers have in BiGG, VMH, KEGG or MetaCyc, so a group may be only a fragment of its pathway.

1. ATP NAD plus 2 phosphotransferase, EC 2.7.1.23
   ATP + NAD+ <-> H+ + ADP + NADP+  (cytosol)
   Genes: Shewanella_sp._A9_bc55__testmultiplegenomes.RAST.CDS.1595

2. NADPH NAD plus oxidoreductase, EC 1.6.1.1, 1.6.1.2, 1.6.1.3
   NAD+ + NADPH -> NADH + NADP+  (cytosol)
   Genes: Shewanella_sp._A9_bc55__testmultiplegenomes.RAST.CDS.1962 or Shewanella_sp._A9_bc55__testmultiplegenomes.RAST.CDS.1961 or Shewanella_sp._A9_bc55__testmultiplegenomes.RAST.CDS.1963

3. ATP nicotinamide nucleotide adenylyltransferase, EC 2.7.7.1, 2.7.7.18
   ATP + NMN -> Diphosphate + NAD+  (cytosol)
   Genes: Shewanella_sp._A9_bc55__testmultiplegenomes.RAST.CDS.4021

4. L aspartate oxygen oxidoreductase, EC 1.4.3.16
   O2 + L-Aspartate -> H+ + Hydrogen peroxide + Iminoaspartate  (cytosol)
   Genes: Shewanella_sp._A9_bc55__testmultiplegenomes.RAST.CDS.4161

5. glycerone phosphate iminosuccinate alkyltransferase cyclizing, EC 2.5.1.72
   Iminoaspartate + Dihydroxyacetone phosphate -> 2 H2O + Phosphate + Quinolinate  (cytosol)
   Genes: Shewanella_sp._A9_bc55__testmultiplegenomes.RAST.CDS.543

6. Nicotinate nucleotide pyrophosphate phosphoribosyltransferase carboxylating, EC 2.4.2.19
   H+ + 5-Phospho-alpha-D-ribose 1-diphosphate + Quinolinate -> Diphosphate + CO2 + Nicotinate D-ribonucleotide  (cytosol)
   Genes: Shewanella_sp._A9_bc55__testmultiplegenomes.RAST.CDS.3402

7. Nicotinamide D ribonucleotide amidohydrolase, EC 3.5.1.42
   H2O + NMN <-> Ammonium + Nicotinate D-ribonucleotide  (cytosol)
   Genes: Shewanella_sp._A9_bc55__testmultiplegenomes.RAST.CDS.2858

8. ATP nicotinamide nucleotide adenylyltransferase, EC 2.7.7.1, 2.7.7.18
   ATP + Nicotinate D-ribonucleotide <-> Diphosphate + Deamino-NAD+  (cytosol)
   Genes: Shewanella_sp._A9_bc55__testmultiplegenomes.RAST.CDS.4021

9. deamido NAD plus ammonia ligase AMP forming, EC 6.3.1.5, 6.3.5.1
   ATP + Ammonium + Deamino-NAD+ -> 2 H+ + Diphosphate + AMP + NAD+  (cytosol)
   Genes: Shewanella_sp._A9_bc55__testmultiplegenomes.RAST.CDS.258

10. Nicotinate D ribonucleotide phosphohydrolase, EC 3.1.3.5
   H2O + Nicotinate D-ribonucleotide -> Phosphate + Nicotinate D-ribonucleoside  (cytosol)
   Genes: Shewanella_sp._A9_bc55__testmultiplegenomes.RAST.CDS.4362 or (Shewanella_sp._A9_bc55__testmultiplegenomes.RAST.CDS.1461 or Shewanella_sp._A9_bc55__testmultiplegenomes.RAST.CDS.384 or Shewanella_sp._A9_bc55__testmultiplegenomes.RAST.CDS.4474 or Shewanella_sp._A9_bc55__testmultiplegenomes.RAST.CDS.695 or Shewanella_sp._A9_bc55__testmultiplegenomes.RAST.CDS.1840) or Shewanella_sp._A9_bc55__testmultiplegenomes.RAST.CDS.4362

11. Nicotinate D ribonucleoside orthophosphate ribosyltransferase, EC 2.4.2.1
   Phosphate + Nicotinate D-ribonucleoside <-> H+ + Alpha-D-Ribose 1-phosphate + Nicotinate  (cytosol)
   Genes: Shewanella_sp._A9_bc55__testmultiplegenomes.RAST.CDS.1655 or Shewanella_sp._A9_bc55__testmultiplegenomes.RAST.CDS.3730

12. N Ribosylnicotinamide orthophosphate ribosyltransferase, EC 2.4.2.1
   Phosphate + N Ribosylnicotinamide <-> H+ + Alpha-D-Ribose 1-phosphate + Nicotinamide  (cytosol)
   Genes: Shewanella_sp._A9_bc55__testmultiplegenomes.RAST.CDS.1655 or Shewanella_sp._A9_bc55__testmultiplegenomes.RAST.CDS.3730

13. Nicotinamide ribonucleotide phosphohydrolase, EC 3.1.3.5
   H2O + NMN -> Phosphate + N Ribosylnicotinamide  (cytosol)
   Genes: (Shewanella_sp._A9_bc55__testmultiplegenomes.RAST.CDS.1461 or Shewanella_sp._A9_bc55__testmultiplegenomes.RAST.CDS.1840 or Shewanella_sp._A9_bc55__testmultiplegenomes.RAST.CDS.4474 or Shewanella_sp._A9_bc55__testmultiplegenomes.RAST.CDS.384 or Shewanella_sp._A9_bc55__testmultiplegenomes.RAST.CDS.695) or Shewanella_sp._A9_bc55__testmultiplegenomes.RAST.CDS.4362

Genes: Shewanella_sp._A9_bc55__testmultiplegenomes.RAST.CDS.1595, Shewanella_sp._A9_bc55__testmultiplegenomes.RAST.CDS.1962, Shewanella_sp._A9_bc55__testmultiplegenomes.RAST.CDS.1961, Shewanella_sp._A9_bc55__testmultiplegenomes.RAST.CDS.1963, Shewanella_sp._A9_bc55__testmultiplegenomes.RAST.CDS.4021, Shewanella_sp._A9_bc55__testmultiplegenomes.RAST.CDS.258, Shewanella_sp._A9_bc55__testmultiplegenomes.RAST.CDS.4161, Shewanella_sp._A9_bc55__testmultiplegenomes.RAST.CDS.1655, Shewanella_sp._A9_bc55__testmultiplegenomes.RAST.CDS.3730, Shewanella_sp._A9_bc55__testmultiplegenomes.RAST.CDS.2858, Shewanella_sp._A9_bc55__testmultiplegenomes.RAST.CDS.1461, Shewanella_sp._A9_bc55__testmultiplegenomes.RAST.CDS.1840, Shewanella_sp._A9_bc55__testmultiplegenomes.RAST.CDS.4474, Shewanella_sp._A9_bc55__testmultiplegenomes.RAST.CDS.384, Shewanella_sp._A9_bc55__testmultiplegenomes.RAST.CDS.695, Shewanella_sp._A9_bc55__testmultiplegenomes.RAST.CDS.4362, Shewanella_sp._A9_bc55__testmultiplegenomes.RAST.CDS.3402, Shewanella_sp._A9_bc55__testmultiplegenomes.RAST.CDS.543

Subsystem: Nicotinate and nicotinamide metabolism